One subsystem of Path2Models BMID000000141270, a genome-scale metabolic model of Caulobacter crescentus (strain NA1000 / CB15N): 25 reactions and 33 genes.
The model assigns no subsystems; reactions are grouped by the KEGG pathway of their KEGG reaction, so a group may be only a fragment of its pathway. Arrows are two-way because the pipeline did not curate directions.

- H(+) + oxalatosuccinate(3-) <-> CO(2) + 2-oxoglutarate in the intracellular. oxalosuccinate carboxy-lyase (2-oxoglutarate-forming) (EC 1.1.1.41, 1.1.1.42, 4.1.1.-), encoded by CCNA_02607 or MetaCyc_CCNA_02607_MONOMER.
- 2 H(+) + 2-oxoglutarate + Thiamine diphosphate <-> CO(2) + 3-Carboxy-1-hydroxypropyl-ThPP in the intracellular. R00621 (EC 1.2.4.2), encoded by sucA or sucB or CCNA_00346 or CCNA_01805.
- [Dihydrolipoyllysine-residue succinyltransferase] S-succinyldihydrolipoyllysine + Thiamine diphosphate <-> 3-Carboxy-1-hydroxypropyl-ThPP + Enzyme N6-(lipoyl)lysine in the intracellular. R03316 (EC 1.2.4.2), encoded by sucA or sucB or CCNA_00346 or CCNA_01805.
- H(+) + [Dihydrolipoyllysine-residue acetyltransferase] S-acetyldihydrolipoyllysine + Thiamine diphosphate <-> 2-Hydroxyethyl-ThPP + Enzyme N6-(lipoyl)lysine in the intracellular. R03270 (EC 1.2.4.1), encoded by CCNA_01263 or pdhA or CCNA_01800 or CCNA_00346 or CCNA_01803 or CCNA_01805.
- H(+) + H(+) + pyruvate + Thiamine diphosphate <-> CO(2) + 2-Hydroxyethyl-ThPP in the intracellular. pyruvate:thiamin diphosphate acetaldehydetransferase (decarboxylating) (EC 1.2.4.1, 2.2.1.6, 4.1.1.1), encoded by CCNA_01263 or pdhA or CCNA_01800 or CCNA_00397 or CCNA_02185 or CCNA_02186 or CCNA_00346 or CCNA_01803 or CCNA_01805.
- H(+) + CO(2) + reduced ferredoxin + acetyl-CoA(4-) <-> CoA + oxidized ferredoxin + pyruvate in the intracellular. pyruvate:ferredoxin 2-oxidoreductase (CoA-acetylating) (EC 1.2.7.-, 1.2.7.1), encoded by CCNA_00346 or CCNA_01263 or pdhA or CCNA_01800 or CCNA_01803 or CCNA_01805.
- 2 H(+) + CO(2) + 2 reduced ferredoxin + succinyl-CoA(5-) <-> CoA + 2 oxidized ferredoxin + 2-oxoglutarate in the intracellular. 2-oxoglutarate:ferredoxin oxidoreductase (decarboxylating) (EC 1.2.7.3), encoded by sucA or sucB or CCNA_00346 or CCNA_01805.
- NAD(+) + isocitrate(3-) <-> NADH(2-) + CO(2) + 2-oxoglutarate in the intracellular. Isocitrate:NAD+ oxidoreductase (decarboxylating) (EC 1.1.1.286, 1.1.1.41), encoded by CCNA_02607.
- CO(2) + ADP + phosphoenolpyruvate <-> ATP + oxaloacetate in the intracellular. ATP:oxaloacetate carboxy-lyase (transphosphorylating;phosphoenolpyruvate-forming) (EC 4.1.1.49), encoded by CCNA_01560.
- H2O + acetyl-CoA(4-) + oxaloacetate <-> H(+) + CoA + citrate in the intracellular. acetyl-CoA:oxaloacetate C-acetyltransferase (thioester-hydrolysing) (EC 2.3.3.1, 2.3.3.3, 4.1.3.7), encoded by CCNA_01983 or CCNA_03757 or CCNA_03758 or CCNA_03774 or MetaCyc_CCNA_01983_MONOMER or MetaCyc_CCNA_03757_MONOMER or MetaCyc_CCNA_03758_MONOMER.
- H2O + cis-aconitate(3-) <-> citrate in the intracellular. citrate hydro-lyase (cis-aconitate-forming) (EC 4.2.1.3, 4.2.1.4), encoded by acnA or MetaCyc_CCNA_03781_MONOMER.
- CoA + citrate + ATP <-> acetyl-CoA(4-) + oxaloacetate + ADP + phosphate in the intracellular. acetyl-CoA:oxaloacetate C-acetyltransferase [(pro-S)-carboxymethyl-forming, ADP-phosphorylating] (EC 2.3.3.8, 4.1.3.6), encoded by CCNA_01983 or CCNA_03757 or CCNA_03758 or CCNA_03774.
- dihydrolipoylprotein + acetyl-CoA(4-) <-> CoA + [Dihydrolipoyllysine-residue acetyltransferase] S-acetyldihydrolipoyllysine in the intracellular. acetyl-CoA:enzyme N6-(dihydrolipoyl)lysine S-acetyltransferase (EC 2.3.1.12), encoded by CCNA_01803 or CCNA_00346 or CCNA_01263 or pdhA or CCNA_01800 or CCNA_01805.
- H(+) + NADH(2-) + oxaloacetate <-> NAD(+) + (S)-malate in the intracellular. (S)-malate:NAD+ oxidoreductase (EC 1.1.1.299, 1.1.1.37, 1.1.1.38), encoded by CCNA_03770 or MetaCyc_CCNA_03770_MONOMER.
- H2O + fumarate(2-) <-> (S)-malate in the intracellular. (S)-malate hydro-lyase (fumarate-forming) (EC 4.2.1.2), encoded by CCNA_02194 or MetaCyc_CCNA_02194_MONOMER.
- H(+) + NADH(2-) + Enzyme N6-(lipoyl)lysine <-> dihydrolipoylprotein + NAD(+) in the intracellular. enzyme N6-(dihydrolipoyl)lysine:NAD+ oxidoreductase (EC 1.8.1.4), encoded by CCNA_00346 or CCNA_01805 or sucA or sucB or CCNA_01263 or pdhA or CCNA_01800 or CCNA_01803.
- dihydrolipoylprotein + succinyl-CoA(5-) <-> CoA + [Dihydrolipoyllysine-residue succinyltransferase] S-succinyldihydrolipoyllysine in the intracellular. succinyl-CoA:enzyme N6-(dihydrolipoyl)lysine S-succinyltransferase (EC 2.3.1.61), encoded by sucB or sucA or CCNA_00346 or CCNA_01805.
- H(+) + oxaloacetate + GTP <-> CO(2) + GDP(2-) + phosphoenolpyruvate in the intracellular. GTP:oxaloacetate carboxy-lyase (adding GTP;phosphoenolpyruvate-forming) (EC 4.1.1.32), encoded by CCNA_01560.
- H(+) + CO(2) + phosphoenolpyruvate + IDP <-> ITP(3-) + oxaloacetate in the intracellular. ITP:oxaloacetate carboxy-lyase (adding ITP; phosphoenolpyruvate-forming) (EC 4.1.1.32, 4.1.1.49), encoded by CCNA_01560.
- H(+) + phosphate + IDP + succinyl-CoA(5-) <-> CoA + succinate(2-) + ITP(3-) in the intracellular. Succinate:CoA ligase (IDP-forming) (EC 6.2.1.4), encoded by CCNA_00340 or sucD.
- ADP + phosphate + succinyl-CoA(5-) <-> CoA + succinate(2-) + ATP in the intracellular. Succinate:CoA ligase (ADP-forming) (EC 6.2.1.4, 6.2.1.5), encoded by CCNA_00340 or sucD.
- H(+) + CoA + succinate(2-) + GTP <-> GDP(2-) + phosphate + succinyl-CoA(5-) in the intracellular. Succinate:CoA ligase (GDP-forming) (EC 6.2.1.4), encoded by CCNA_00340 or sucD.
- succinate(2-) + Ubiquinone <-> Ubiquinol + fumarate(2-) in the intracellular. Succinate:ubiquinone oxidoreductase (EC 1.3.5.1), encoded by CCNA_03641 or CCNA_03642 or CCNA_03643 or sdhC.
- H(+) + oxalatosuccinate(3-) + NADPH <-> NADP(+) + isocitrate(3-) in the intracellular. Isocitrate:NADP+ oxidoreductase (EC 1.1.1.42), encoded by CCNA_02607.
- H2O + cis-aconitate(3-) <-> isocitrate(3-) in the intracellular. isocitrate hydro-lyase (cis-aconitate-forming) (EC 4.2.1.3), encoded by acnA.

Subsystem: Citrate cycle (TCA cycle)